One subsystem of SRR22360836_bin.2 (ParkinsonLab/Chicken_microbiome), a genome-scale metabolic model of an organism or community that the file does not name: 53 reactions and 5 genes.

- H+ + NADH + (2E)-Dodecenoyl-[acp] → NAD + Dodecanoyl-ACP in the cytosol. Dodecanoyl-[acyl-carrier protein]:malonyl-CoA C-acyltransferase(decarboxylating, oxoacyl- and enoyl-reducing) (EC 1.3.1.9), encoded by k141_91278_674_1438.
- H+ + Dodecanoyl-ACP + Malonyl-acyl-carrierprotein- → CO2 + ACP + 3-oxotetradecanoyl-acp in the cytosol. dodecanoyl-[acyl-carrier-protein]:malonyl-[acyl-carrier-protein] C-acyltransferase (decarboxylating) (EC 2.3.1.179, 2.3.1.41), encoded by k141_101477_509_1735 or k141_52603_2648_1719.
- H2O + Dodecanoyl-ACP → H+ + ACP + ddca in the cytosol. Dodecanoyl-[acyl-carrier-protein] hydrolase (EC 3.1.2.21), encoded by k141_41119_14493_16721.
- (R)-3-Hydroxybutanoyl-[acyl-carrier protein] → H2O + But-2-enoyl-[acyl-carrier protein] in the cytosol. (3R)-3-Hydroxybutanoyl-[acyl-carrier-protein] hydro-lyase (EC 4.2.1.59, 4.2.1.58, 4.2.1.60, 4.2.1.61), no gene assigned.
- H+ + NADH + But-2-enoyl-[acyl-carrier protein] → NAD + Butyryl-ACP in the cytosol. Butyryl-[acyl-carrier protein]:malonyl-CoA C-acyltransferase(decarboxylating, oxoacyl- and enoyl-reducing) (EC 1.3.1.9), encoded by k141_91278_674_1438.
- H+ + Butyryl-ACP + Malonyl-acyl-carrierprotein- → CO2 + ACP + 3-Oxohexanoyl-[acp] in the cytosol. butyryl-[acyl-carrier protein]:malonyl-[acyl-carrier-protein] C-acyltransferase (decarboxylating) (EC 2.3.1.179, 2.3.1.41), encoded by k141_101477_509_1735 or k141_52603_2648_1719.
- H+ + NADPH + But-2-enoyl-[acyl-carrier protein] → NADP + Butyryl-ACP in the cytosol. Butyryl-[acyl-carrier protein]:malonyl-CoA C-acyltransferase(decarboxylating, oxoacyl- and enoyl-reducing and thioester-hydrolysing) (EC 1.3.1.39, 1.3.1.10), encoded by k141_91278_677_1432.
- (R)-3-Hydroxyacyl-[acyl-carrier protein] ⇌ H2O + But-2-enoyl-[acyl-carrier protein] in the cytosol. 3-hydroxyacyl-[acyl-carrier-protein] dehydratase (n-C4:0) (EC 4.2.1.59, 4.2.1.58, 4.2.1.60, 4.2.1.61), no gene assigned.
- D-3-Hydroxyhexanoyl-[acp] ⇌ H2O + (2E)-Hexenoyl-[acp] in the cytosol. (3R)-3-Hydroxybutanoyl-[acyl-carrier-protein] hydro-lyase (EC 4.2.1.59, 4.2.1.58, 4.2.1.60, 4.2.1.61), no gene assigned.
- H+ + NADH + (2E)-Hexenoyl-[acp] → NAD + Hexanoyl-ACP in the cytosol. Hexanoyl-[acyl-carrier protein]:malonyl-CoA C-acyltransferase(decarboxylating, oxoacyl- and enoyl-reducing) (EC 1.3.1.9), encoded by k141_91278_674_1438.
- H+ + Hexanoyl-ACP + Malonyl-acyl-carrierprotein- → CO2 + ACP + 3-oxooctanoyl-acp in the cytosol. hexanoyl-[acyl-carrier protein]:malonyl-[acyl-carrier-protein] C-acyltransferase (decarboxylating) (EC 2.3.1.179, 2.3.1.41), encoded by k141_101477_509_1735 or k141_52603_2648_1719.
- H+ + NADPH + (2E)-Hexenoyl-[acp] → NADP + Hexanoyl-ACP in the cytosol. Hexanoyl-[acyl-carrier protein]:oxoacyl- and enoyl-reducing and thioester-hydrolysing) (EC 1.3.1.39, 1.3.1.10), encoded by k141_91278_677_1432.
- R-3-hydroxypalmitoyl-acyl-carrierprotein- ⇌ H2O + (2E)-Hexadecenoyl-[acp] in the cytosol. (3R)-3-Hydroxypalmitoyl-[acyl-carrier-protein] hydro-lyase (EC 4.2.1.59, 4.2.1.58, 4.2.1.60, 4.2.1.61), no gene assigned.
- H+ + NADH + (2E)-Hexadecenoyl-[acp] → NAD + hexadecanoyl-acp in the cytosol. Hexadecanoyl-[acyl-carrier protein]:malonyl-CoA C-acyltransferase(decarboxylating, oxoacyl- and enoyl-reducing) (EC 1.3.1.9), encoded by k141_91278_674_1438.
- H+ + NADPH + (2E)-Hexadecenoyl-[acp] → NADP + hexadecanoyl-acp in the cytosol. Hexadecanoyl-[acyl-carrier protein:malonyl-CoA C-acyltransferase(decarboxylating, oxoacyl- and enoyl-reducing and thioester-hydrolysing) (EC 1.3.1.39, 1.3.1.10), encoded by k141_91278_677_1432.
- H+ + NADH + (2E)-Hexadecenoyl-[acp] → NAD + Palmitoyl-ACP in the cytosol. trans hexadecenoyl-[acp] reductase (EC 1.3.1.9), encoded by k141_91278_674_1438.
- H+ + NADPH + (2E)-Hexadecenoyl-[acp] ⇌ NADP + Palmitoyl-ACP in the cytosol. trans hexadecenoyl-[acp] reductase (NADPH, B-specific) (EC 1.3.1.39, 1.3.1.10), encoded by k141_91278_677_1432.
- (R)-3-Hydroxydecanoyl-[acyl-carrier protein] ⇌ H2O + (2E)-Decenoyl-[acp] in the cytosol. (3R)-3-Hydroxybutanoyl-[acyl-carrier-protein] hydro-lyase (EC 4.2.1.59, 4.2.1.58, 4.2.1.60, 4.2.1.61), no gene assigned.
- H+ + NADH + (2E)-Decenoyl-[acp] → NAD + Decanoyl-ACP in the cytosol. Decanoyl-[acyl-carrier protein]:malonyl-CoA C-acyltransferase(decarboxylating, oxoacyl- and enoyl-reducing) (EC 1.3.1.9), encoded by k141_91278_674_1438.
- H+ + Decanoyl-ACP + Malonyl-acyl-carrierprotein- → CO2 + ACP + 3-oxododecanoyl-acp in the cytosol. Decanoyl-[acyl-carrier protein]:malonyl-[acyl-carrier-protein] C-acyltransferase (decarboxylating) (EC 2.3.1.179, 2.3.1.41), encoded by k141_101477_509_1735 or k141_52603_2648_1719.
- H2O + Decanoyl-ACP → H+ + ACP + Decanoate in the cytosol. fatty-acyl-ACP hydrolase (EC 3.1.2.14), no gene assigned.
- H+ + NADPH + (2E)-Decenoyl-[acp] → NADP + Decanoyl-ACP in the cytosol. Decanoyl-[acyl-carrier protein]:malonyl-CoA C-acyltransferase(decarboxylating, oxoacyl- and enoyl-reducing and thioester-hydrolysing) (EC 1.3.1.39, 1.3.1.10), encoded by k141_91278_677_1432.
- (R)-3-Hydroxyoctanoyl-[acyl-carrier protein] → H2O + (2E)-Octenoyl-[acp] in the cytosol. (3R)-3-Hydroxybutanoyl-[acyl-carrier-protein] hydro-lyase (EC 4.2.1.59, 4.2.1.58, 4.2.1.60, 4.2.1.61), no gene assigned.
- H+ + NADH + (2E)-Octenoyl-[acp] → NAD + Octanoyl-ACP in the cytosol. Octanoyl-[acyl-carrier protein]:malonyl-CoA C-acyltransferase(decarboxylating, oxoacyl- and enoyl-reducing) (EC 1.3.1.9), encoded by k141_91278_674_1438.
- H+ + Octanoyl-ACP + Malonyl-acyl-carrierprotein- → CO2 + 3-oxodecanoyl-acp + ACP in the cytosol. Octanoyl-[acyl-carrier protein]:malonyl-[acyl-carrier-protein] C-acyltransferase (decarboxylating) (EC 2.3.1.179, 2.3.1.41), encoded by k141_101477_509_1735 or k141_52603_2648_1719.
- H2O + Octanoyl-ACP → H+ + ACP + octanoate in the cytosol. fatty-acyl-ACP hydrolase (EC 3.1.2.14), no gene assigned.
- H+ + NADPH + (2E)-Octenoyl-[acp] → NADP + Octanoyl-ACP in the cytosol. Octanoyl-[acyl-carrier protein]:malonyl-CoA C-acyltransferase(decarboxylating, oxoacyl- and enoyl-reducing and thioester-hydrolysing) (EC 1.3.1.39, 1.3.1.10), encoded by k141_91278_677_1432.
- HMA ⇌ H2O + (2E)-Tetradecenoyl-[acp] in the cytosol. (3R)-3-Hydroxypalmitoyl-[acyl-carrier-protein] hydro-lyase (EC 4.2.1.59, 4.2.1.58, 4.2.1.60, 4.2.1.61), no gene assigned.
- H+ + NADH + (2E)-Tetradecenoyl-[acp] → NAD + Myristoyl-ACP in the cytosol. Tetradecanoyl-[acyl-carrier protein]:malonyl-CoA C-acyltransferase(decarboxylating, oxoacyl- and enoyl-reducing) (EC 1.3.1.9), encoded by k141_91278_674_1438.
- H+ + Myristoyl-ACP + Malonyl-acyl-carrierprotein- → CO2 + ACP + 3-oxohexadecanoyl-acp in the cytosol. Tetradecanoyl-[acyl-carrier protein]:malonyl-[acyl-carrier-protein] C-acyltransferase (decarboxylating) (EC 2.3.1.179, 2.3.1.41), encoded by k141_101477_509_1735 or k141_52603_2648_1719.
- H2O + Myristoyl-ACP → H+ + ACP + Myristic acid in the cytosol. fatty-acyl-ACP hydrolase (EC 3.1.2.14), no gene assigned.
- H+ + NADPH + (2E)-Tetradecenoyl-[acp] → NADP + Myristoyl-ACP in the cytosol. Tetradecanoyl-[acyl-carrier protein]:malonyl-CoA C-acyltransferase(decarboxylating, oxoacyl- and enoyl-reducing and thioester-hydrolysing) (EC 1.3.1.39, 1.3.1.10), encoded by k141_91278_677_1432.
- H+ + Malonyl-acyl-carrierprotein- + Acetyl-ACP → CO2 + ACP + Acetoacetyl-ACP in the cytosol. Acyl-[acyl-carrier-protein]:malonyl-[acyl-carrier-protein] C-acyltransferase (decarboxylating) (EC 2.3.1.179, 2.3.1.41), encoded by k141_101477_509_1735 or k141_52603_2648_1719.
- H+ + NADPH + (2E)-Dodecenoyl-[acp] → NADP + Dodecanoyl-ACP in the cytosol. Dodecanoyl-[acyl-carrier protein]: malonyl-CoA C-acyltransferase(decarboxylating, oxoacyl- and enoyl-reducing and thioester-hydrolysing) (EC 1.3.1.39, 1.3.1.10), encoded by k141_91278_677_1432.
- H+ + NADH + trans-2,3-Dehydroacyl-[acyl-carrier protein] → NAD + Acyl-[acyl-carrier protein] in the cytosol. acyl-[acyl-carrier-protein]:NAD+ oxidoreductase (EC 1.3.1.9), encoded by k141_91278_674_1438.
- H+ + NADPH + trans-2,3-Dehydroacyl-[acyl-carrier protein] → NADP + Acyl-[acyl-carrier protein] in the cytosol. Acyl-[acyl-carrier protein]:NADP+ oxidoreductase (A-specific) (EC 1.3.1.39, 1.3.1.10), encoded by k141_91278_677_1432.
- R-3-hydroxypalmitoyl-acyl-carrierprotein- ⇌ H2O + 2-Hexadecenoyl-[acyl-carrier protein] in the cytosol. (3R)-3-Hydroxypalmitoyl-[acyl-carrier protein] hydro-lyase (EC 4.2.1.59, 4.2.1.58, 4.2.1.60, 4.2.1.61), no gene assigned.
- H+ + NADH + (2E)-Octadecenoyl-[acp] → NAD + Stearoyl-[acyl-carrier protein] in the cytosol. rxn07579 (EC 1.3.1.9), encoded by k141_91278_674_1438.
- H2O + Stearoyl-[acyl-carrier protein] → H+ + ACP + ocdca in the cytosol. RXN-9548 (EC 3.1.2.14), no gene assigned.
- (R)-3-hydroxy-cis-dodec-5-enoyl-[acyl-carrier protein] → H2O + trans-3-cis-5-dodecenoyl-[acyl-carrier protein] in the cytosol. 3-hydroxyacyl-[acyl-carrier-protein] dehydratase (n-C12:1) (EC 4.2.1.59, 4.2.1.58, 4.2.1.60, 4.2.1.61), no gene assigned.
- H+ + NADH + trans-3-cis-5-dodecenoyl-[acyl-carrier protein] ⇌ NAD + cis-dodec-5-enoyl-[acyl-carrier protein] in the cytosol. enoyl-[acyl-carrier-protein] reductase (NADH) (n-C12:1) (EC 1.3.1.9), encoded by k141_91278_674_1438.
- H+ + NADPH + trans-3-cis-5-dodecenoyl-[acyl-carrier protein] ⇌ NADP + cis-dodec-5-enoyl-[acyl-carrier protein] in the cytosol. enoyl-[acyl-carrier-protein] reductase (NADPH) (n-C12:1) (EC 1.3.1.39, 1.3.1.10), encoded by k141_91278_677_1432.
- (R)-3-hydroxy-cis-myristol-7-eoyl-[acyl-carrier protein] → H2O + trans-3-cis-7-myristoleoyl-[acyl-carrier protein] in the cytosol. 3-hydroxyacyl-[acyl-carrier-protein] dehydratase (n-C14:1) (EC 4.2.1.59, 4.2.1.58, 4.2.1.60, 4.2.1.61), no gene assigned.
- H+ + NADH + trans-3-cis-7-myristoleoyl-[acyl-carrier protein] ⇌ NAD + Tetradecenoyl-ACP in the cytosol. enoyl-[acyl-carrier-protein] reductase (NADH) (n-C14:1) (EC 1.3.1.9), encoded by k141_91278_674_1438.
- H+ + NADPH + trans-3-cis-7-myristoleoyl-[acyl-carrier protein] ⇌ NADP + Tetradecenoyl-ACP in the cytosol. enoyl-[acyl-carrier-protein] reductase (NADPH) (n-C14:1) (EC 1.3.1.39, 1.3.1.10), encoded by k141_91278_677_1432.
- (R)-3-hydroxy-cis-palm-9-eoyl-[acyl-carrier protein] → H2O + trans-3-cis-9-palmitoleoyl-[acyl-carrier protein] in the cytosol. 3-hydroxyacyl-[acyl-carrier-protein] dehydratase (n-C16:1) (EC 4.2.1.59, 4.2.1.58, 4.2.1.60, 4.2.1.61), no gene assigned.
- H+ + NADH + trans-3-cis-9-palmitoleoyl-[acyl-carrier protein] ⇌ NAD + Hexadecenoyl-ACP in the cytosol. enoyl-[acyl-carrier-protein] reductase (NADH) (n-C16:1) (EC 1.3.1.9), encoded by k141_91278_674_1438.
- H+ + NADPH + trans-3-cis-9-palmitoleoyl-[acyl-carrier protein] ⇌ NADP + Hexadecenoyl-ACP in the cytosol. enoyl-[acyl-carrier-protein] reductase (NADPH) (n-C16:1) (EC 1.3.1.39, 1.3.1.10), encoded by k141_91278_677_1432.
- R-3-Hydroxyoctadecanoyl-acyl-carrierprotein- → H2O + trans-octadec-2-enoyl-[acyl-carrier protein] in the cytosol. 3-hydroxyacyl-[acyl-carrier-protein] dehydratase (n-C18:0) (EC 4.2.1.59, 4.2.1.58, 4.2.1.60, 4.2.1.61), no gene assigned.
- (R)-3-hydroxy-cis-vacc-11-enoyl-[acyl-carrier protein] → H2O + trans-3-cis-11-vacceoyl-[acyl-carrier protein] in the cytosol. 3-hydroxyacyl-[acyl-carrier-protein] dehydratase (n-C18:1) (EC 4.2.1.59, 4.2.1.58, 4.2.1.60, 4.2.1.61), no gene assigned.
- H+ + NADH + trans-3-cis-11-vacceoyl-[acyl-carrier protein] ⇌ NAD + Octadecenoyl-ACP in the cytosol. enoyl-[acyl-carrier-protein] reductase (NADH) (n-C18:1) (EC 1.3.1.9), encoded by k141_91278_674_1438.
- H+ + NADPH + trans-3-cis-11-vacceoyl-[acyl-carrier protein] ⇌ NADP + Octadecenoyl-ACP in the cytosol. enoyl-[acyl-carrier-protein] reductase (NADPH) (n-C18:1) (EC 1.3.1.39, 1.3.1.10), encoded by k141_91278_677_1432.
- H2O + Octadecanoyl-ACP → H+ + ACP + ocdca in the cytosol. fatty-acyl-ACP hydrolase (EC 3.1.2.14), no gene assigned.

Genes: k141_91278_674_1438, k141_101477_509_1735, k141_52603_2648_1719, k141_91278_677_1432, k141_41119_14493_16721

Subsystem: odd iso-branched-chain fatty acid biosynthesis